lactose degradation III in an organism or community that the file does not name
Subsystem of filtered-Reactions.tbl (DriesClose/Validation-PaRMMoSaHN), a genome-scale metabolic model of an organism or community that the file does not name. It holds 6 reactions and 1 gene.

reaction | equation | compartment | EC | gene rule | PMID
rxn00816_c0: Lactose galactohydrolase | H2O + LACT → D-Glucose + Galactose | cytosol | 3.2.1.108 | EGBHEG_19850 | -
rxn15136_c0: Lactose galactohydrolase | H2O + beta-Lactose → beta-D-Glucose + beta D-Galactose | cytosol | 3.2.1.108 | EGBHEG_19850 | -
rxn15230_c0: Lactose galactohydrolase | H2O + LACT → Galactose + ALPHA-D-GLUCOSE | cytosol | 3.2.1.108 | EGBHEG_19850 | -
rxn15582_c0: Lactose galactohydrolase | H2O + LACT → beta D-Galactose + ALPHA-D-GLUCOSE | cytosol | 3.2.1.108 | EGBHEG_19850 | -
rxn15588_c0: Lactase | H2O + LACT → beta-D-Glucose + beta D-Galactose | cytosol | 3.2.1.108 | EGBHEG_19850 | -
rxn35560_c0: Lactose galactohydrolase | H2O + beta-Lactose → D-Glucose + Galactose | cytosol | 3.2.1.108 | EGBHEG_19850 | -